GCF_964243945.1 (pascalaldo/bigg_models_data): Metabolite Repair
Organism: an organism or community that the file does not name
6 reactions and 1 gene.
The model file names no subsystems; reactions are grouped by the subsystem or pathway that their identifiers have in BiGG, VMH, KEGG or MetaCyc, so a group may be only a fragment of its pathway.

1. NADH hydratase
   H2O + NADH → (R)-NADHX  (cytosol)
   Genes: none (spontaneous)

2. NADHX epimerase
   Adenosine 5'-(3-{5-[(2S)-5-carbamoyl-2-hydroxy-3,4-dihydropyridin-1-yl]-5-deoxy-?-D-ribofuranosyl} dihydrogen diphosphate) ⇌ (R)-NADHX  (cytosol)
   Genes: CLOINNGCF_964243945_08120

3. NADHX dehydratase
   ADP + Adenosine 5'-(3-{5-[(2S)-5-carbamoyl-2-hydroxy-3,4-dihydropyridin-1-yl]-5-deoxy-?-D-ribofuranosyl} dihydrogen diphosphate) → AMP + H+ + NADH + Phosphate  (cytosol)
   Genes: CLOINNGCF_964243945_08120

4. NADPH hydratase
   H2O + NADPH → (R)-NADPHX  (cytosol)
   Genes: none (spontaneous)

5. NADPHX epimerase
   (R)-NADPHX ⇌ (S)-NADPHX  (cytosol)
   Genes: CLOINNGCF_964243945_08120

6. NADPHX dehydratase
   ADP + (S)-NADPHX → AMP + H+ + NADPH + Phosphate  (cytosol)
   Genes: CLOINNGCF_964243945_08120